Alanine and aspartate metabolism in Coprococcus nov ERR1022278
Subsystem of AGORA2 Coprococcus nov ERR1022278, a genome-scale metabolic model of Coprococcus nov ERR1022278, version 2.01. It holds 6 reactions and 8 genes.

- L-alanine <=> D-alanine in the cytosol. Alanine Racemase (EC 5.1.1.1), encoded by ERR1022278.contigs.RAST.CDS.2391 or ERR1022278.contigs.RAST.CDS.238.
- 2 D-alanine + ATP => ADP + D-Alanyl-D-alanine + proton + hydrogenphosphate in the cytosol. D-alanine--D-alanine ligase (EC 6.3.2.4), no gene assigned.
- L-aspartate + ATP + L-citrulline => AMP + N(omega)-(L-Arginino)succinate + proton + Diphosphate in the cytosol. Argininosuccinate Synthase (EC 6.3.4.5), encoded by ERR1022278.contigs.RAST.CDS.696.
- N(omega)-(L-Arginino)succinate <=> L-arginine + Fumarate in the cytosol. Argininosuccinate Lyase (EC 4.3.2.1), encoded by ERR1022278.contigs.RAST.CDS.2229.
- L-aspartate + ATP + L-glutamine + Water => AMP + L-asparagine + L-glutamate + proton + Diphosphate in the cytosol. Asparagine Synthase (Glutamine-Hydrolysing) (EC 6.3.5.4), encoded by ERR1022278.contigs.RAST.CDS.2028.
- 2-Oxoglutarate + L-aspartate <=> L-glutamate + Oxaloacetate in the cytosol. Aspartate Transaminase (EC 2.6.1.1), encoded by ERR1022278.contigs.RAST.CDS.2504 or ERR1022278.contigs.RAST.CDS.1607 or ERR1022278.contigs.RAST.CDS.1668.